Reactions with no subsystem in an organism or community that the file does not name (part 2 of 3)
Subsystem of output_orthofinder_from_CFT073 (PaulineGHG/aucomana), a genome-scale metabolic model of an organism or community that the file does not name. It holds 438 reactions and 429 genes.

- L-threo-3-phenylserine <=> glycine + benzaldehyde in the cytosol. Low-specificity L-threonine aldolase, encoded by EC042_0962.
- 4-hydroxy-L-threonine <=> glycine + glycolaldehyde in the cytosol. Low-specificity L-threonine aldolase, encoded by EC042_0962.
- L-tartrate => H2O + oxaloacetate in the cytosol. L(+)-tartrate dehydratase, encoded by (EC042_3356) or (EC042_3355).
- a 1-acyl-sn-glycero-3-phosphocholine + H2O => H+ + a carboxylate + sn-glycero-3-phosphocholine in the cytosol. Lysophospholipase L2, encoded by EC042_4205.
- GDP + H+ + α-D-mannose 1-phosphate => phosphate + GDP-α-D-mannose in the cytosol. Mannose-1-phosphate guanylyltransferase, encoded by (EC042_2286) or (EC042_2276).
- GDP-α-D-mannose + H2O => D-mannose + H+ + GDP in the cytosol. GDP-mannose mannosyl hydrolase, encoded by EC042_2288.
- an N10-formyltetrahydrofolate + an L-methionyl-[initiator tRNAMet] => a tetrahydrofolate + an N-formyl-L-methionyl-[initiator tRNAmet] + H+ in the cytosol. Methionyl-tRNA formyltransferase, encoded by EC042_3564.
- 2 H+ + 2 e- => H2 in the cytosol. Formate hydrogenlyase, encoded by (EC042_2917) or (EC042_2913 and EC042_2690) or (EC042_2916).
- 2 H+ + riboflavin + NADPH => reduced riboflavin + NADP+ in the cytosol. FMN reductase, encoded by EC042_1028.
- enol-oxaloacetate => oxaloacetate in the cytosol. Fumarate hydratase class I, aerobic, encoded by EC042_1780.
- a [protein]-L-proline (ω = 180) <=> a [protein]-L-proline (ω = 0) in the cytosol. FKBP-type 22 kDa peptidyl-prolyl cis-trans isomerase, encoded by (EC042_3608) or (EC042_3610) or (EC042_0474) or (EC042_3625) or (EC042_4153) or (EC042_0479) or (EC042_0568) or (EC042_0030) or (EC042_0057) or (EC042_4688).
- an osmoregulated periplasmic glucan + an L-1-phosphatidyl-sn-glycerol <=> a 1,2-diacyl-sn-glycerol + H+ + an osmoregulated periplasmic glucan with phosphoglycerol substituent in the cytosol. Phosphoglycerol transferase I, encoded by EC042_4856.
- L(or D)-O-phosphoserine + H2O + H+ => serine + phosphate in the cytosol. Phosphoserine phosphatase, encoded by EC042_4885.
- pyrazinamide + H2O => ammonium + pyrazine-2-carboxylate in the cytosol. Pyrazinamidase/nicotinamidase, encoded by (EC042_1934) or (EC042_0661).
- H+ + NADPH + 2 a quinone => NADP+ + 2 a semiquinone in the cytosol. Quinone oxidoreductase, encoded by EC042_4419.
- a C-nitro compound + 2 NADPH + 2 H+ => a hydroxylamino group-containing compound + 2 NADP+ + H2O in the cytosol. Oxygen-insensitive NADPH nitroreductase, encoded by EC042_0942.
- an organic hydroperoxide + NADH + H+ => an alcohol + H2O + NAD+ in the cytosol. Alkyl hydroperoxide reductase C22 protein, encoded by (EC042_0645) or (EC042_0644).
- a reduced thioredoxin + a ribonucleoside diphosphate => a 2'-deoxyribonucleoside 5'-diphosphate + an oxidized thioredoxin + H2O in the cytosol. Ribonucleoside-diphosphate reductase 1, encoded by (EC042_2874) or (EC042_2474) or (EC042_2873) or (EC042_2475).
- ATP + ribulose <=> ADP + L(or D)-ribulose 5-phosphate + H+ in the cytosol. L-ribulokinase, encoded by EC042_0066.
- an [RNA]-3'-ribonucleoside-3'-phosphate + ATP => an [RNA]-3'-ribonucleoside-2',3'-cyclophosphate + diphosphate + AMP in the cytosol. RNA 3'-terminal phosphate cyclase, encoded by EC042_3680.
- uroporphyrinogen-I + 4 H+ => coproporphyrinogen I + 4 CO2 in the cytosol. Uroporphyrinogen decarboxylase, encoded by EC042_4364.
- an apo-AsbD acyl-carrier protein + CoA <=> adenosine 3',5'-bisphosphate + a holo-[AsbD acyl-carrier protein] + H+ in the cytosol. Holo-[acyl-carrier protein] synthase, encoded by EC042_2767.
- an apo-[VibB aryl-carrier protein] + CoA <=> a holo-[VibB aryl-carrier protein] + adenosine 3',5'-bisphosphate + H+ in the cytosol. Holo-[acyl-carrier protein] synthase, encoded by EC042_2767.
- 7,8-dihydromonapterin => glycolaldehyde + 6-(hydroxymethyl)-7,8-dihydropterin in the cytosol. Dihydroneopterin aldolase, encoded by EC042_3352.
- a myo-inositol monophosphate + H2O => myo-inositol + phosphate in the cytosol. Inositol-1-monophosphatase, encoded by EC042_2737.
- 1D-myo-inositol 5-monophosphate + H2O => myo-inositol + phosphate in the cytosol. Inositol-1-monophosphatase, encoded by EC042_2737.
- 1D-myo-inositol 6-monophosphate + H2O => myo-inositol + phosphate in the cytosol. Inositol-1-monophosphatase, encoded by EC042_2737.
- wound RNA + ATP + H2O => an unwound RNA + ADP + phosphate + H+ in the cytosol. ATP-dependent RNA helicase srmB, encoded by (EC042_4157) or (EC042_2780) or (EC042_0887).
- H2O + a supercoiled duplex DNA + ATP => ADP + phosphate + H+ + 2 a single stranded DNA in the cytosol. ATP-dependent DNA helicase recG, encoded by (EC042_4202) or (EC042_4155) or (EC042_4193) or (EC042_3985).
- a single stranded DNA + H2O => a ribonucleoside 5'-monophosphate + a single-stranded oligodeoxyribonucleotide in the cytosol. Exodeoxyribonuclease VII small subunit, encoded by (EC042_2710) or (EC042_0460).
- a single stranded DNA + H2O => a 5'-phosphooligonucleotide in the cytosol. Endonuclease IV, encoded by EC042_2392.
- a single stranded DNA + a ribonucleoside triphosphate => ssDNA/pppN(pN)n-1 hybrid + diphosphate in the cytosol. DNA primase, encoded by EC042_3359.
- 2 a peptidoglycan dimer (meso-diaminopimelate containing) => a peptidoglycan with D,D cross-links (meso-diaminopimelate containing) + D-alanine in the cytosol. peptidoglycan transpeptidase (Gram-negative bacteria), encoded by (EC042_0930) or (EC042_0667) or (EC042_2255).
- S-adenosyl-L-methionine + a guanine745 in 23S rRNA => an N1-methylguanine745 in 23S rRNA + S-adenosyl-L-homocysteine + H+ in the cytosol. Ribosomal RNA large subunit methyltransferase A, encoded by EC042_1987.
- S-adenosyl-L-methionine + a guanine1207 in 16S rRNA => S-adenosyl-L-homocysteine + an N2-methylguanine1207 in 16S rRNA + H+ in the cytosol. Ribosomal RNA small subunit methyltransferase C, encoded by EC042_4866.
- S-adenosyl-L-methionine + a uracil1939 in 23S rRNA => a 5-methyluracil1939 in 23S rRNA + S-adenosyl-L-homocysteine + H+ in the cytosol. 23S rRNA (Uracil-5-)-methyltransferase rumA, encoded by EC042_2982.
- S-adenosyl-L-methionine + a 3-demethyubiquinol => an ubiquinol + S-adenosyl-L-homocysteine + H+ in the cytosol. 3-demethylubiquinone-9 3-methyltransferase, encoded by EC042_2472.
- 2 an ubiquinol [cytosol] + dioxygen [cytosol] + 8 H+ [cytosol] => 2 a ubiquinone [cytosol] + 8 H+ [extracellular] + 2 H2O [cytosol]. Cytochrome O ubiquinol oxidase protein cyoD, encoded by (EC042_0467) or (EC042_0468).
- 2 superoxide [extracellular] + a ubiquinone [cytosol] + 2 H+ [cytosol] => 2 dioxygen [extracellular] + an ubiquinol [cytosol]. Cytochrome b561 homolog 2, encoded by (EC042_1125) or (EC042_1548).
- a uridine516 in 16S rRNA => a 16S rRNA pseudouridine516 in the cytosol. Ribosomal small subunit pseudouridine synthase A, encoded by EC042_2416.
- uridine2457 in 23S rRNA => a pseudouridine2457 in 23S rRNA in the cytosol. Ribosomal large subunit pseudouridine synthase D, encoded by EC042_2796.
- a uridine2604 in 23S rRNA => a pseudouridine2604 in 23S rRNA in the cytosol. Ribosomal large subunit pseudouridine synthase D, encoded by EC042_2796.
- uridine2605 in 23S rRNA => a pseudouridine2605 in 23S rRNA in the cytosol. Ribosomal large subunit pseudouridine synthase D, encoded by EC042_2796.
- a 23S rRNA uridine1911/1915/1917 => a pseudouridine1911/1915/1917 in 23S rRNA in the cytosol. Ribosomal large subunit pseudouridine synthase D, encoded by EC042_2796.
- uridine955/2504/2580 in 23S rRNA => a pseudouridine955/2504/2580 in 23S rRNA in the cytosol. Ribosomal large subunit pseudouridine synthase C, encoded by (EC042_2796) or (EC042_1155).
- a uridine32 in tRNA => a pseudouridine32 in tRNA in the cytosol. Ribosomal large subunit pseudouridine synthase D, encoded by EC042_2796.
- an α-D-galactoside + H2O => α-D-galactopyranose + a non galactosylated galactose acceptor in the cytosol. Alpha-galactosidase, encoded by EC042_4485.
- 1-palmitoyl-2-linoleoyl-phosphatidylcholine + H2O => 1-linoleoyl-sn-glycero-3-phosphocholine + palmitate + H+ in the cytosol. Phospholipase A1 precursor, encoded by EC042_4201.
- an oxidized flavin + NADH + H+ => a reduced flavin + NAD+ in the cytosol. Putative flavin:NADH reductase ycdH, encoded by EC042_1082.
- S-adenosyl-L-methionine + a guanine37 in tRNA => an N1-methylguanine37 in tRNA + S-adenosyl-L-homocysteine + H+ in the cytosol. tRNA (Guanine-N(1)-)-methyltransferase, encoded by EC042_2807.
- an L-asparaginyl-[tRNAAsn] + H2O => L-asparagine + tRNAAsn + H+ in the cytosol. L-asparaginyl-tRNAasn hydrolase, encoded by EC042_1261.
- (2R,3S)-3-isopropylmalate <=> (2S)-2-isopropylmalate in the cytosol. 3-isopropylmalate dehydratase, encoded by (EC042_0074) or (EC042_0075).
- phosphatidylglycerolphosphate (1-oleoyl, 2-palmitoyl) + H2O => 1-oleoyl-2-palmitoyl-phosphatidylglycerol + phosphate in the cytosol. Phosphatidylglycerophosphatase A, encoded by (EC042_1403) or (EC042_0453).
- 2 S-adenosyl-L-methionine + uroporphyrinogen-III => 2 S-adenosyl-L-homocysteine + precorrin-2 + H+ in the cytosol. Putative uroporphyrin-III C-methyltransferase, encoded by (EC042_3732) or (EC042_4178).
- isethionate + FMNH2 + dioxygen => glycolaldehyde + sulfite + H2O + FMN + 2 H+ in the cytosol. Alkanesulfonate monooxygenase, encoded by EC042_1026.
- a C-nitro compound + 2 NAD(P)H + 2 H+ => 2 NAD(P)+ + H2O + a hydroxylamino group-containing compound in the cytosol. Putative NADH dehydrogenase/NAD(P)H nitroreductase ycdI, encoded by EC042_1083.
- a sophorosyloxyfatty acid 6',6''-diacetate + H2O => a sophorosyloxyfatty acid O(6'')-acetate + acetate + H+ in the cytosol. sophorosyloxyfatty acid 6',6''-diacetate acetylesterase, encoded by EC042_0514.
- a sophorosyloxyfatty acid O(6'')-acetate + H2O => a sophorosyloxyfatty acid + acetate + H+ in the cytosol. Acetyl esterase, encoded by EC042_0514.
- citrate <=> D-threo-isocitrate in the cytosol. Aconitate hydratase 2, encoded by (EC042_1401) or (EC042_0117).
- D-threo-isocitrate + NADP+ <=> oxalosuccinate + NADPH + H+ in the cytosol. isocitrate dehydrogenase (NADP+), encoded by EC042_1207.
- oxalosuccinate + H+ <=> 2-oxoglutarate + CO2 in the cytosol. Isocitrate dehydrogenase (NADP), encoded by EC042_1207.
- an aromatic amino acid + 2-oxoglutarate <=> an aromatic 2-oxo-acid + L-glutamate in the cytosol. Aromatic-amino-acid aminotransferase, encoded by EC042_4422.
- a [protein] C-terminal L-glutamate + L-glutamate + ATP => a [protein] C-terminal α-L-glutamate-α-L-glutamate + ADP + phosphate + H+ in the cytosol. Ribosomal protein S6 modification protein, encoded by EC042_0943.
- a methylated nucleobase within DNA + dioxygen + 2-oxoglutarate => a nucleobase within DNA + CO2 + formaldehyde + succinate in the cytosol. Alkylated DNA repair protein alkB, encoded by EC042_2453.
- an N1-methyladenine in DNA + 2-oxoglutarate + dioxygen => an adenine in DNA + CO2 + formaldehyde + succinate in the cytosol. Alkylated DNA repair protein alkB, encoded by EC042_2453.
- S-adenosyl-L-methionine + an adenine in DNA => S-adenosyl-L-homocysteine + an N6-methyladenine in DNA + H+ in the cytosol. Hypothetical adenine-specific methylase yhdJ, encoded by (EC042_2571) or (EC042_3545) or (EC042_3648).
- an N3-methylcytosine in DNA + 2-oxoglutarate + dioxygen => a cytosine in DNA + CO2 + formaldehyde + succinate + H+ in the cytosol. Alkylated DNA repair protein alkB, encoded by EC042_2453.
- S-adenosyl-L-methionine + a cytosine in DNA => a 5-methylcytosine in DNA + S-adenosyl-L-homocysteine + H+ in the cytosol. DNA-cytosine methyltransferase, encoded by EC042_2118.
- 1-methyl-dAMP + 2-oxoglutarate + dioxygen => dAMP + formaldehyde + succinate + CO2 in the cytosol. Alkylated DNA repair protein alkB, encoded by EC042_2453.
- 1-methyl-dATP + 2-oxoglutarate + dioxygen => dATP + formaldehyde + succinate + CO2 in the cytosol. Alkylated DNA repair protein alkB, encoded by EC042_2453.
- dATP + H2O => dAMP + diphosphate + H+ in the cytosol. dATP pyrophosphohydrolase, encoded by EC042_2032.
- N1-methyladenine + dioxygen + 2-oxoglutarate => adenine + CO2 + formaldehyde + succinate in the cytosol. Alkylated DNA repair protein alkB, encoded by EC042_2453.
- an N1-ethyladenine in DNA + 2-oxoglutarate + dioxygen => an adenine in DNA + acetaldehyde + succinate + CO2 in the cytosol. Alkylated DNA repair protein alkB, encoded by EC042_2453.
- guanosine 2',3'-cyclic monophosphate + H2O => guanosine 3'-monophosphate + H+ in the cytosol. Putative conserved protein, encoded by EC042_4694.
- glycerophosphoglycerol + H2O => glycerol + sn-glycerol 3-phosphate + H+ in the cytosol. Glycerophosphoryl diester phosphodiesterase, periplasmic precursor, encoded by (EC042_2482) or (EC042_3710).
- sn-glycerol 3-phosphate + ubiquinone-8 => ubiquinol-8 + glycerone phosphate in the cytosol. Aerobic glycerol-3-phosphate dehydrogenase, encoded by (EC042_2485) or (EC042_2484) or (EC042_3686).
- ubiquinone-6 + sn-glycerol 3-phosphate => ubiquinol-6 + glycerone phosphate in the cytosol. sn-glycerol 3-phosphate:ubiquinone oxidoreductase, encoded by (EC042_2485) or (EC042_2484) or (EC042_3686).
- uridine 2'3'-cyclic monophosphate + H2O => uridine 3'-monophosphate + H+ in the cytosol. Putative conserved protein, encoded by EC042_4694.
- cytidine 2',3'-cyclic monophosphate + H2O => cytidine-3'-monophosphate + H+ in the cytosol. Putative conserved protein, encoded by EC042_4694.
- adenosine 2',3'-cyclic monophosphate + H2O => adenosine 3'-monophosphate + H+ in the cytosol. Putative conserved protein, encoded by EC042_4694.
- phosphoenolpyruvate + GDP + H+ => pyruvate + GTP in the cytosol. Pyruvate kinase I, encoded by (EC042_1843) or (EC042_2021).
- H+ + 5-fluorocytosine + H2O => 5-fluorouracil + ammonium in the cytosol. Cytosine deaminase, encoded by EC042_0374.
- glycerophosphoserine + H2O => sn-glycerol 3-phosphate + L-serine + H+ in the cytosol. Glycerophosphoryl diester phosphodiesterase, periplasmic precursor, encoded by (EC042_2482) or (EC042_3710).
- L-serine => ammonium + pyruvate in the cytosol. L-serine dehydratase 2, encoded by (EC042_2995) or (EC042_1979) or (EC042_3404).
- 3 L-serine + 3 2,3-dihydroxybenzoate + 6 ATP => enterobactin + 6 AMP + 6 diphosphate + 3 H+ in the cytosol. Enterobactin synthetase component E, encoded by (EC042_2217) or (EC042_0624) or (EC042_0632).
- enterobactin + H2O => N-(2,3-dihydroxybenzoyl)-L-serine trimer + H+ in the cytosol. enterobactin esterase, encoded by EC042_0622.
- N-(2,3-dihydroxybenzoyl)-L-serine trimer + H2O => N-(2,3-dihydroxybenzoyl)-L-serine dimer + N-(2,3-dihydroxybenzoyl)-L-serine + H+ in the cytosol. Enterochelin esterase, encoded by EC042_0622.
- N-(2,3-dihydroxybenzoyl)-L-serine dimer + H2O => 2 N-(2,3-dihydroxybenzoyl)-L-serine + H+ in the cytosol. Enterochelin esterase, encoded by EC042_0622.
- enterobactin + 3 H2O => 3 H+ + 3 N-(2,3-dihydroxybenzoyl)-L-serine in the cytosol. enterobactin hydrolase, encoded by EC042_0622.
- (1S,2R)-1-C-(indol-3-yl)glycerol 3-phosphate + L-serine => L-tryptophan + H2O + D-glyceraldehyde 3-phosphate in the cytosol. Tryptophan synthase, encoded by (EC042_1386) or (EC042_1387).
- β-D-fructofuranose 6-phosphate <=> dihydroxyacetone + D-glyceraldehyde 3-phosphate in the cytosol. Fructose-6-phosphate aldolase 2, encoded by (EC042_0914) or (EC042_4322).
- L-tryptophan + H2O => indole + pyruvate + ammonium in the cytosol. Tryptophanase, encoded by EC042_4065.
- phosphoenolpyruvate + dADP + H+ => pyruvate + dATP in the cytosol. Pyruvate kinase I, encoded by (EC042_1843) or (EC042_2021).
- 5-methylcytosine + H2O + H+ => thymine + ammonium in the cytosol. Cytosine deaminase, encoded by EC042_0374.
- phosphoenolpyruvate + dGDP + H+ => pyruvate + dGTP in the cytosol. Pyruvate kinase I, encoded by (EC042_1843) or (EC042_2021).
- H2O + dGTP => H+ + triphosphate + 2'-deoxyguanosine in the cytosol. Deoxyguanosinetriphosphate triphosphohydrolase, encoded by EC042_0160.
- L-threonine + NAD+ => aminoacetone + CO2 + NADH in the cytosol. Threonine 3-dehydrogenase, encoded by EC042_3926.
- N-acetyl-α-D-muramoyl-L-alanine(1-) + H2O => L-alanine + N-acetyl-D-muramate in the cytosol. N-acetylmuramoyl-L-alanine amidase amiC precursor, encoded by (EC042_2643) or (EC042_0959) or (EC042_3013) or (EC042_4642).
- 5-amino-4-imidazolecarboxyamide + 5-phospho-α-D-ribose 1-diphosphate => 5-amino-1-(5-phospho-D-ribosyl)imidazole-4-carboxamide + diphosphate in the cytosol. 5-amino-4-imidazolecarboxamide phosphoribosyltransferase, encoded by EC042_0507.
- maltoheptaose + H2O => maltohexaose + D-glucopyranose in the cytosol. Maltodextrin glucosidase, encoded by EC042_0435.
- maltohexaose + H2O => maltopentaose + D-glucopyranose in the cytosol. Maltodextrin glucosidase, encoded by EC042_0435.
- propionamide + H2O => propanoate + ammonium in the cytosol. Putative amidase, encoded by EC042_0661.
- acetamide + H2O => acetate + ammonium in the cytosol. Putative amidase, encoded by EC042_0661.
- crotonobetainyl-CoA + L-carnitine <=> crotono-betaine + (R)-carnitinyl-CoA in the cytosol. Crotonobetainyl-CoA:carnitine CoA-transferase, encoded by EC042_0040.
- D-altropyranose <=> keto-D-psicose in the cytosol. L-fucose isomerase, encoded by EC042_3001.
- S-adenosyl-L-methionine + a [release factor]-L-glutamine => a [release factor]-N5-methyl-L-glutamine + S-adenosyl-L-homocysteine + H+ in the cytosol. Protein methyltransferase hemK, encoded by EC042_1269.
- 1-aminocyclopropane-1-carboxylate <=> (2Z)-2-aminobut-2-enoate + H+ in the cytosol. Putative 1-aminocyclopropane-1-carboxylate deaminase, encoded by EC042_2080.
- N-acetyl-β-neuraminate => N-acetyl-β-D-mannosamine + pyruvate in the cytosol. N-acetylneuraminate lyase subunit, encoded by EC042_4655 and EC042_3509.
- 3-(N-morpholino)propanesulfonate + FMNH2 + dioxygen => 3-(N-morpholino)propanal + sulfite + H2O + FMN + 2 H+ in the cytosol. Alkanesulfonate monooxygenase, encoded by EC042_1026.
- a 2-acyl-sn-glycero-3-phosphocholine + H2O => a carboxylate + sn-glycero-3-phosphocholine + H+ in the cytosol. Lysophospholipase L2, encoded by EC042_4205.
- an apo-[LYS2 L-2-aminoadipyl-carrier-protein] + CoA => adenosine 3',5'-bisphosphate + a holo-[LYS2 L-2-aminoadipyl-carrier-protein] + H+ in the cytosol. Holo-[acyl-carrier protein] synthase, encoded by EC042_2767.
- a peptidoglycan dimer with pentapeptide stems (meso-diaminopimelate containing) + H2O => a peptidoglycan dimer with pentapeptide stem (meso-diaminopimelate containing) + L-alanyl-γ-D-glutamyl-meso-2,6-diaminopimeloyl-D-alanyl-D-alanine in the cytosol. N-acetylmuramoyl-L-alanine amidase amiC precursor, encoded by (EC042_2643) or (EC042_0959) or (EC042_3013) or (EC042_4642).
- ATP + a [lipoyl-carrier protein]-L-lysine + (R)-lipoate => a [lipoyl-carrier protein]-N6-[(R)-lipoyl]-L-lysine + AMP + diphosphate + H+ in the cytosol. Lipoate-protein ligase A, encoded by EC042_4883.
- a [protein]-Nτ-phospho-L-histidine + H2O => a [protein]-L-histidine + phosphate in the cytosol. Phosphohistidine phosphatase sixA, encoded by EC042_2580.
- a [protein]-L-histidine + 2,3-diphospho-D-glycerate <=> a [protein]-Nπ-phospho-L-histidine + 2/3-phospho-D-glycerate in the cytosol. Probable phosphoglycerate mutase 2, encoded by (EC042_3922) or (EC042_4892) or (EC042_0775).
- a [protein]-Nπ-phospho-L-histidine + 2/3-phospho-D-glycerate <=> a [protein]-L-histidine + 2,3-diphospho-D-glycerate in the cytosol. Probable phosphoglycerate mutase 2, encoded by (EC042_3922) or (EC042_4892) or (EC042_0775).
- a [protein]-Nπ-phospho-L-histidine + 2-phospho-D-glycerate <=> a [protein]-L-histidine + 2,3-diphospho-D-glycerate in the cytosol. Probable phosphoglycerate mutase 2, encoded by (EC042_3922) or (EC042_4892) or (EC042_0775).
- a [protein]-Nπ-phospho-L-histidine + H2O => a [protein]-L-histidine + phosphate in the cytosol. Phosphohistidine phosphatase sixA, encoded by EC042_2580.
- a [protein]-N-phospho-L-histidine + H2O => a [protein]-L-histidine + phosphate in the cytosol. Phosphohistidine phosphatase sixA, encoded by EC042_2580.
- a mature peptidoglycan (meso-diaminopimelate containing) => a mature peptidoglycan strand (non-reducing terminus) + a mature peptidoglycan with (L-alanyl-γ-D-glutamyl-meso-2,6-diaminopimeloyl-D-alanine) tetrapeptide in the cytosol. Membrane-bound lytic murein transglycosylase E, encoded by (EC042_1244) or (EC042_2894) or (EC042_3170) or (EC042_0204).
- a nascent peptidoglycan (meso-DAP containing) => a nascent peptidoglycan (meso-DAP containing) with GlcNAc terminus + a mature peptidoglycan with (L-alanyl-γ-D-glutamyl-meso-2,6-diaminopimeloyl-D-alanine) tetrapeptide in the cytosol. Membrane-bound lytic murein transglycosylase E, encoded by (EC042_1244) or (EC042_2894) or (EC042_3170) or (EC042_0204).
- 2-hydroxyisobutyramide + H2O => 2-hydroxy-2-methylpropanoate + ammonium in the cytosol. Putative amidase, encoded by EC042_0661.
- melibionate + H2O => α-D-galactopyranose + D-gluconate in the cytosol. Alpha-galactosidase, encoded by EC042_4485.
- p-nitrophenyl-α-D-galactopyranoside + H2O => Galactose + 4-nitrophenol + H+ in the cytosol. Alpha-galactosidase, encoded by EC042_4485.
- an L-phenylalanyl-[tRNAPhe] + an N-terminal arginyl-[protein] => L-phenylalanyl-L-arginyl-[protein] + a tRNAPhe + H+ in the cytosol. Leucyl/phenylalanyl-tRNA--protein transferase, encoded by EC042_0977.
- an L-phenylalanyl-[tRNAPhe] + an N-terminal L-lysyl-[protein] => L-phenylalanyl-L-lysyl-[protein] + a tRNAPhe + H+ in the cytosol. Leucyl/phenylalanyl-tRNA--protein transferase, encoded by EC042_0977.
- phosphoribulosylformimino-AICAR-phosphate + ammonium => D-erythro-1-(imidazol-4-yl)-glycerol 3-phosphate + 5-amino-1-(5-phospho-D-ribosyl)imidazole-4-carboxamide + H2O + H+ in the cytosol. Imidazole glycerol phosphate synthase, encoded by (EC042_2266) or (EC042_2268).
- γ-glutamyl-p-nitroanilide + glycyl-glycine => 4-nitroaniline + γ-L-glutamyl-glycylglycine in the cytosol. Gamma-glutamyltranspeptidase precursor, encoded by EC042_3708.
- a long-linear α-D-glucan + α-D-glucopyranose <=> 2 a short 1,4-α-D-glucan in the cytosol. 4-alpha-glucanotransferase, encoded by EC042_3677.
- a folate + NADPH + H+ => a 7,8-dihydrofolate + NADP+ in the cytosol. Dihydrofolate reductase, encoded by EC042_0050.
- a 7,8-dihydro-8-oxoguanine in DNA + H2O => 7,8-dihydro-8-oxoguanine + a 5'-phospho-[DNA] + a [DNA]-nucleotide-3'-phosphate + 4-oxo-2-pentenal + 2 H+ in the cytosol. Formamidopyrimidine-DNA glycosylase, encoded by EC042_3942.
- 2-O-(α-D-glucopyranosyl)-D-glycerate + phosphate <=> α-D-glucopyranose 1-phosphate + D-glycerate in the cytosol. Putative glucosyltransferase, encoded by EC042_3202.
- a Chi-site containing double stranded DNA with a blunt end + ATP + H2O + a RecA DNA recombination and repair protein => a double stranded DNA with a RecA protein loaded 3' overhang + ADP + phosphate + H+ in the cytosol. Exodeoxyribonuclease V, encoded by (EC042_3016) or (EC042_3018) or (EC042_3015).
- a 1-acyl-2-lyso-phosphatidylethanolamine + H2O => a carboxylate + sn-glycero-3-phosphoethanolamine + H+ in the cytosol. Lysophospholipase L2, encoded by EC042_4205.
- 7,8-dihydrofolate monoglutamate + NADPH + H+ => 5,6,7,8-tetrahydrofolate + NADP+ in the cytosol. Dihydrofolate reductase, encoded by EC042_0050.
- cis-vaccenyl acetate + H2O => cis-vaccenyl alcohol + acetate + H+ in the cytosol. Acetyl esterase, encoded by EC042_0514.
- 2,3-dihydroxybenzoate + a holo-[EntB aryl-carrier protein] + ATP => a 2,3-dihydroxybenzoyl-[EntB aryl-carrier protein] + AMP + diphosphate in the cytosol. Enterobactin synthetase component E, encoded by (EC042_2217) or (EC042_0624) or (EC042_0632).
- an apo [peptidyl-carrier protein] + CoA => adenosine 3',5'-bisphosphate + a holo [peptidyl-carrier protein] + H+ in the cytosol. Holo-[acyl-carrier protein] synthase, encoded by EC042_2767.
- trimethylamine N-oxide + 2 a reduced TorC protein + 3 H+ => trimethylamine + 2 an oxidized TorC protein + H2O in the cytosol. Trimethylamine-N-oxide reductase 2 precursor, encoded by (EC042_2039) or (EC042_1073).
- trimethylamine N-oxide + 2 a reduced TorY protein + 3 H+ => trimethylamine + 2 an oxidized TorY protein + H2O in the cytosol. Trimethylamine-N-oxide reductase 2 precursor, encoded by (EC042_2039) or (EC042_1073).
- carbamate + H2O + H+ <=> hydrogencarbonate + ammonium in the cytosol. Carbamate kinase, encoded by EC042_0564.
- ammonium + ATP + hydrogencarbonate <=> carbamoyl phosphate + ADP + H2O + H+ in the cytosol. Carbamate kinase, encoded by EC042_0564.
- carbamoyl phosphate + ATP + H2O => diphosphate + (O-carbamoyl)adenylate + phosphate in the cytosol. Hydrogenase maturation protein hypF, encoded by EC042_2905.
- a HypE hydrogenase maturation protein + (O-carbamoyl)adenylate => a HypE hydrogenase maturation protein-S-carboxamide + AMP + H+ in the cytosol. Hydrogenase maturation protein hypF, encoded by EC042_2905.
- a HypE hydrogenase maturation protein-S-carboxamide + ATP => a HypE hydrogenase maturation protein-S-cyanate + ADP + phosphate + H+ in the cytosol. Hydrogenase isoenzymes formation protein hypE, encoded by EC042_2924.
- carbamoyl phosphate + a [HypE hydrogenase maturation protein] C-terminal L-cysteine + ATP + H2O => a [HypE hydrogenase maturation protein] C-terminal S-carboxamidyl-L-cysteine + AMP + diphosphate + phosphate + H+ in the cytosol. HypF carbamoyltransferase, encoded by EC042_2905.
- p-nitrophenyl-β-D-galactoside + H2O => 4-nitrophenol + Galactose + H+ in the cytosol. Evolved beta-galactosidase alpha-subunit, encoded by (EC042_3369) or (EC042_0381).
- an (S-diacyl-sn-glyceryl)-L-cysteinyl-[apolipoprotein] + an L-1-phosphatidylethanolamine => an N-acyl-(S-diacyl-sn-glyceryl)-L-cysteinyl-[lipoprotein] + a 2-acyl-1-lyso-phosphatidylethanolamine + H+ in the cytosol. Apolipoprotein N-acyltransferase, encoded by EC042_0692.
- a 2-acyl-1-lyso-phosphatidylethanolamine + H2O => a carboxylate + sn-glycero-3-phosphoethanolamine + H+ in the cytosol. Lysophospholipase L2, encoded by EC042_4205.